AGORA 1.03 Bacillus sonorensis L12: Pentose and glucuronate interconversions
Organism: Bacillus sonorensis L12
17 reactions and 28 genes.

1. 2,5-dioxopentanoate:NADP+ 5-oxidoreductase (25DOPOX)
   2,5-Dioxopentanoate + Water + Nicotinamide adenine dinucleotide phosphate <=> 2-Oxoglutarate + 2 proton + Nicotinamide adenine dinucleotide phosphate - reduced  (cytosol)
   Genes: g.31657.CDS.4884

2. arabinose-5-phosphate isomerase (A5PISO), EC 5.3.1.13
   D-ribulose 5-phosphate(2-) <=> D-Arabinose 5-phosphate  (cytosol)
   Genes: g.31657.CDS.3045

3. L-arabinitol:NADP oxidoreductase (ABTOXy)
   L-arabinitol + Nicotinamide adenine dinucleotide phosphate <=> L-arabinose + proton + Nicotinamide adenine dinucleotide phosphate - reduced  (cytosol)
   Genes: g.31657.CDS.1641 or g.31657.CDS.3855

4. L-arabinose isomerase (ARAI), EC 5.3.1.4, 5.3.1.5
   L-arabinose <=> L-Ribulose  (cytosol)
   Genes: (g.31657.CDS.1524 or g.31657.CDS.2344 or g.31657.CDS.2235) or (g.31657.CDS.2935 or g.31657.CDS.1486)

5. altronate hydrolase (ALTRH), EC 4.2.1.7
   D-Altronate => 2-Dehydro-3-deoxy-D-gluconate + Water  (cytosol)
   Genes: g.31657.CDS.3057

6. 2-dehydro-3-deoxygluconokinase (DDGLK), EC 2.7.1.178, 2.7.1.45
   2-Dehydro-3-deoxy-D-gluconate + ATP => 2-Dehydro-3-deoxy-D-gluconate 6-phosphate + ADP + proton  (cytosol)
   Genes: 1274524.3.peg.3613 or 1274524.3.peg.3890

7. D ribose aldose ketose isomerase (DRIBI)
   D-ribose <=> D-ribulose  (cytosol)
   Genes: g.31657.CDS.641

8. glucuronate isomerase (D-glucuronate) (GUI1), EC 5.3.1.12
   D-glucuronate <=> D-Fructuronate  (cytosol)
   Genes: g.31657.CDS.3007

9. Mannonate oxidoreductase (MANAO), EC 1.1.1.57
   D-Mannonate + Nicotinamide adenine dinucleotide <=> D-Fructuronate + proton + Nicotinamide adenine dinucleotide - reduced  (cytosol)
   Genes: g.31657.CDS.2119

10. glucuronate isomerase (D-galacturonate) (GUI2), EC 5.3.1.12
   D-Galacturonate <=> D-Tagaturonate  (cytosol)
   Genes: g.31657.CDS.3007

11. tagaturonate reductase (TAGURr), EC 1.1.1.58
   D-Altronate + Nicotinamide adenine dinucleotide <=> proton + Nicotinamide adenine dinucleotide - reduced + D-Tagaturonate  (cytosol)
   Genes: g.31657.CDS.3782

12. D-mannonate hydrolyase (MNNH), EC 4.2.1.8
   D-Mannonate => 2-Dehydro-3-deoxy-D-gluconate + Water  (cytosol)
   Genes: g.31657.CDS.2836

13. L-ribulose-5-phosphate 3-epimerase (RB5PE)
   L-Ribulose 5-phosphate <=> L-Xylulose 5-phosphate  (cytosol)
   Genes: 1274524.3.peg.2405

14. L-ribulose-phosphate 4-epimerase (RBP4E), EC 5.1.3.4
   L-Ribulose 5-phosphate <=> D-xylulose 5-phosphate(2-)  (cytosol)
   Genes: g.31657.CDS.2337 or g.31657.CDS.1416

15. Rhamnulokinase (RMK2)
   ATP + L-xylulose <=> ADP + proton + L-Xylulose 1-phosphate  (cytosol)
   Genes: g.31657.CDS.1700 or g.31657.CDS.2965

16. UDPglucoseNAD+ oxidoreductase (UDPGDr)
   Water + 2 Nicotinamide adenine dinucleotide + UDPglucose <=> 3 proton + 2 Nicotinamide adenine dinucleotide - reduced + UDP-D-glucuronate  (cytosol)
   Genes: g.31657.CDS.3040 or g.31657.CDS.4386 or g.31657.CDS.3578 or g.31657.CDS.3456

17. xylose isomerase (XYLI1), EC 5.3.1.5
   aldehydo-D-xylose <=> D-xylulose  (cytosol)
   Genes: g.31657.CDS.3351 or g.31657.CDS.3832